One subsystem of AGORA2 Streptococcus agalactiae FSL S3 034, a genome-scale metabolic model of Streptococcus agalactiae FSL S3 034, version 2.01: 9 reactions and 17 genes.

1. 2-Hydroxybutyrate:NAD+ Oxidoreductase, EC 1.1.1.27
   2-Hydroxybutyrate + Nicotinamide adenine dinucleotide ⇌ 2-Oxobutanoate + proton + Nicotinamide adenine dinucleotide - reduced  (cytosol)
   Genes: SAG0019_RS0104405 or WP_000197053.1 or QOR44_RS04470 [WP_000127487.1] or SAG0019_RS0107995
   Rhea 36374; KEGG R01000; MetaNetX MNXR94796

2. 2-Oxobutanoate formate lyase, EC 2.3.1.54
   2-Oxobutanoate + Coenzyme A → Formate + Propanoyl-CoA  (cytosol)
   Genes: SAG0019_RS0110095 or SAG0019_RS0104090
   MetaNetX MNXR3938

3. Phosphate acetyltransferase, EC 2.3.1.8
   hydrogenphosphate + Propanoyl-CoA → Coenzyme A + Propanoyl phosphate  (cytosol)
   Genes: SAG0019_RS0109180 or WP_042749495.1
   MetaNetX MNXR4501

4. Propionate kinase, EC 2.7.2.1
   ADP + Propanoyl phosphate ⇌ ATP + Propionate  (cytosol)
   Genes: WP_000047534.1 or SAG0019_RS0102120
   MetaNetX MNXR4375

5. S 2 Methyl 3 oxopropanoyl CoA pyruvate carboxyltransferase
   (S)-methylmalonyl-CoA(5-) + Pyruvate ⇌ Oxaloacetate + Propanoyl-CoA  (cytosol)
   Genes: WP_001016473.1 or SAG0019_RS0100945
   MetaNetX MNXR84576

6. Malonyl CoA pyruvate carboxytransferase
   Malonyl-CoA + Pyruvate ⇌ Acetyl-CoA + Oxaloacetate  (cytosol)
   Genes: WP_001016473.1 or SAG0019_RS0100945
   MetaNetX MNXR14578

7. Acetoacetyl Coenzyme A:Acetate Coa-Transferase, EC 6.2.1.16
   Acetoacetate + ATP + Coenzyme A → Acetoacetyl-CoA + AMP + Diphosphate  (cytosol)
   Genes: unknown gene and (WP_000894041.1 or SAG0019_RS0100670)
   Rhea 16120; KEGG R01357; MetaNetX MNXR95136

8. ATP:branched-chain-fatty-acid 1-phosphotransferase
   ATP + proton + Isobutyrate, 2-Methylpropanoate ⇌ 2-Methylpropanoyl phosphate + ADP  (cytosol)
   Genes: WP_000869692.1

9. 3-Oxopropanoate:NADP+ oxidoreductase (decarboxylating, CoA-acetylating)
   Coenzyme A + 3-oxopropanoate + Nicotinamide adenine dinucleotide phosphate ⇌ proton + Malonyl-CoA + Nicotinamide adenine dinucleotide phosphate - reduced  (cytosol)
   Genes: SAG0019_RS0100980 or WP_000542446.1
   MetaNetX MNXR8994

Genes: SAG0019_RS0104405, WP_000197053.1, QOR44_RS04470, SAG0019_RS0107995, WP_000894041.1, SAG0019_RS0100670, WP_000869692.1, WP_001016473.1, SAG0019_RS0100945, SAG0019_RS0100980, WP_000542446.1, SAG0019_RS0110095, SAG0019_RS0104090, WP_000047534.1, SAG0019_RS0102120, SAG0019_RS0109180, WP_042749495.1

Subsystem: Propanoate metabolism